# Cardiolipin Biosynthesis CL(20:3(11Z,14Z,17Z)/16:1(9Z)/18:1(9Z)/16:1(9Z)) (SMP0236250)

Organism: Homo sapiens
Category: Metabolite Pathway / Metabolic

## Reactions among these elements
1. Dihydroxyacetone phosphate + NADH => Glycerol 3-phosphate + NAD; catalysed by Glycerol-3-phosphate dehydrogenase [NAD(+)], cytoplasmic (GPD1)

## Proteins
Glycerol-3-phosphate dehydrogenase [NAD(+)], cytoplasmic (GPD1, P21695); 1-Acyl-sn-glycerol-3-phosphate acyltransferase epsilon (AGPAT5, Q9NUQ2); Phosphatidate cytidylyltransferase 2 (CDS2, O95674); CDP-diacylglycerol--glycerol-3-phosphate 3-phosphatidyltransferase, mitochondrial (PGS1, Q32NB8); Phosphatidylglycerophosphatase and protein-tyrosine phosphatase 1 (PTPMT1, Q8WUK0); Cardiolipin synthase (CRLS1, Q9UJA2); Glycerol-3-phosphate acyltransferase

## Genes in the diagram
GPAM

## Metabolites
CDP-DG(18:1(9Z)/16:1(9Z)); Coenzyme A; Cytidine monophosphate; Cytidine triphosphate; Dihydroxyacetone phosphate; Eicosatrienoyl-CoA; Glycerol 3-phosphate; Hydrogen Ion; NAD; NADH; Palmitoleyl-CoA; PG(16:0/16:0); Phosphate; Pyrophosphate; Water

## Description
Cardiolipin (CL) is an important component of the inner mitochondrial membrane where it constitutes about 20% of the total lipid composition. It is essential for the optimal function of numerous enzymes that are involved in mitochondrial energy metabolism (Wikipedia). Cardiolipin biosynthesis occurs mainly in the mitochondria, but there also exists an alternative synthesis route for CDP-diacylglycerol that takes place in the endoplasmic reticulum. This second route may supplement this pathway. All membrane-localized enzymes are coloured dark green in the image. First, dihydroxyacetone phosphate (or glycerone phosphate) from glycolysis is used by the cytosolic enzyme glycerol-3-phosphate dehydrogenase [NAD(+)] to synthesize sn-glycerol 3-phosphate. Second, the mitochondrial outer membrane enzyme glycerol-3-phosphate acyltransferase esterifies an acyl-group to the sn-1 position of sn-glycerol 3-phosphate to form 1-acyl-sn-glycerol 3-phosphate (lysophosphatidic acid or LPA). Third, the enzyme 1-acyl-sn-glycerol-3-phosphate acyltransferase converts LPA into phosphatidic acid (PA or 1,2-diacyl-sn-glycerol 3-phosphate) by esterifying an acyl-group to the sn-2 position of the glycerol backbone. PA is then transferred to the inner mitochondrial membrane to continue cardiolipin synthesis. Fourth, magnesium-dependent phosphatidate cytidylyltransferase catalyzes the conversion of PA into CDP-diacylglycerol. Fifth, CDP-diacylglycerol--glycerol-3-phosphate 3-phosphatidyltransferase synthesizes phosphatidylglycerophosphate (PGP). Sixth, phosphatidylglycerophosphatase and protein-tyrosine phosphatase dephosphorylates PGP to form phosphatidylglycerol (PG). Last, cardiolipin synthase catalyzes the synthesis of cardiolipin by transferring a phosphatidyl group from a second CDP-diacylglycerol to PG. It requires a divalent metal cation cofactor.

## References
PMID 16678169, PMID 21173190, PMID 22409430, PMID 18238778, PMID 24549054, PMID 7772607, PMID 14702039, PMID 17974005